One subsystem of YL31 (AGStecher/OMM12-Resource), a genome-scale metabolic model of Flavonifractor plautii: 4 reactions and 2 genes.

- D-glucose-6-phosphate ⇌ D-fructose-6-phosphate in the cytosol. D-glucose-6-phosphate aldose-ketose-isomerase (EC 5.3.1.9), encoded by QQR07246_1 or QQR07432_1. KEGG R00771; MetaNetX MNXR106678.
- beta-D-Glucose 6-phosphate ⇌ D-fructose-6-phosphate in the cytosol. beta-D-Glucose 6-phosphate ketol-isomerase (EC 5.3.1.9), encoded by QQR07246_1 or QQR07432_1.
- D-glucose-6-phosphate ⇌ beta-D-Glucose 6-phosphate in the cytosol. alpha-D-Glucose 6-phosphate ketol-isomerase (EC 5.3.1.9), encoded by QQR07246_1 or QQR07432_1.
- 6-O-phosphonato-alpha-D-glucopyranose ⇌ 6-O-phosphonato-beta-D-fructofuranose in the cytosol. alpha-D-Glucose 6-phosphate ketol-isomerase (EC 5.3.1.9), encoded by QQR07246_1 or QQR07432_1.

Subsystem: 1,5-anhydrofructose degradation